One subsystem of Path2Models BMID000000141751, a genome-scale metabolic model of Propionibacterium acnes (strain SK137): 19 reactions and 19 genes.
The model assigns no subsystems; reactions are grouped by the KEGG pathway of their KEGG reaction, so a group may be only a fragment of its pathway. Arrows are two-way because the pipeline did not curate directions.

1. 3-Hydroxyisopentyl-CoA hydro-lyase, EC 4.2.1.17
   H2O + 3-methylbut-2-enoyl-CoA <-> 3-hydroxyisovaleryl-CoA  (intracellular)
   Genes: HMPREF0675_4955
   KEGG R04137

2. (2S,3S)-3-Hydroxy-2-methylbutanoyl-CoA hydro-liase, EC 4.2.1.17
   H2O + 2-methylbut-2-enoyl-CoA <-> (2S,3S)-3-hydroxy-2-methylbutanoyl-CoA(4-)  (intracellular)
   Genes: HMPREF0675_4955
   KEGG R04204

3. (R)-Methylmalonyl-CoA CoA-carbonylmutase, EC 5.4.99.2
   succinyl-CoA(5-) <-> (R)-methylmalonyl-CoA(5-)  (intracellular)
   Genes: HMPREF0675_3660 or HMPREF0675_3661
   KEGG R00833

4. Methylmalonyl-CoA epimerase, EC 5.1.99.1
   (R)-methylmalonyl-CoA(5-) <-> (S)-methylmalonyl-CoA(5-)  (intracellular)
   Genes: HMPREF0675_4166
   KEGG R02765

5. Propanoyl-CoA:carbon-dioxide ligase (ADP-forming), EC 6.4.1.3
   H(+) + (S)-methylmalonyl-CoA(5-) + ADP + phosphate <-> ATP + bicarbonate + propionyl-CoA(4-)  (intracellular)
   Genes: HMPREF0675_4759
   KEGG R01859

6. (S)-Methylmalonate semialdehyde:NAD+ oxidoreductase (CoA-propanoylating), EC 1.2.1.27
   CoA + NAD(+) + (S)-methylmalonate semialdehyde <-> NADH(2-) + CO(2) + propionyl-CoA(4-)  (intracellular)
   Genes: HMPREF0675_3499
   KEGG R00935

7. R07603, EC 1.2.4.4
   2 H(+) + (S)-3-methyl-2-oxovalerate + Thiamine diphosphate <-> CO(2) + 2-Methyl-1-hydroxybutyl-TPP  (intracellular)
   Genes: HMPREF0675_4290 or HMPREF0675_4774
   KEGG R07603

8. R07604, EC 1.2.4.4
   H(+) + [Dihydrolipoyllysine-residue (2-methylpropanoyl)transferase] S-(2-methylbutanoyl)dihydrolipoyllysine + Thiamine diphosphate <-> 2-Methyl-1-hydroxybutyl-TPP + Enzyme N6-(lipoyl)lysine  (intracellular)
   Genes: HMPREF0675_4290 or HMPREF0675_4774
   KEGG R07604

9. enzyme N6-(dihydrolipoyl)lysine:NAD+ oxidoreductase, EC 1.8.1.4
   H(+) + NADH(2-) + Enzyme N6-(lipoyl)lysine <-> dihydrolipoylprotein + NAD(+)  (intracellular)
   Genes: HMPREF0675_4290 or HMPREF0675_4774 or HMPREF0675_3762 or HMPREF0675_4325 or HMPREF0675_4961 or HMPREF0675_4962 or HMPREF0675_4049 or HMPREF0675_5143 or HMPREF0675_5144 or HMPREF0675_5145
   KEGG R07618

10. (S)-2-methylbutanoyl-CoA:enzyme N6-(dihydrolipoyl)lysine S-(2-methylbutanoyl)transferase, EC 2.3.1.168
   dihydrolipoylprotein + 2-methylbutanoyl-CoA <-> CoA + [Dihydrolipoyllysine-residue (2-methylpropanoyl)transferase] S-(2-methylbutanoyl)dihydrolipoyllysine  (intracellular)
   Genes: HMPREF0675_4290 or HMPREF0675_4774
   KEGG R03174

11. L-leucine:NAD+ oxidoreductase (deaminating), EC 1.4.1.9
   H(+) + NADH(2-) + NH4(+) + 4-methyl-2-oxopentanoate <-> L-leucine zwitterion + H2O + NAD(+)  (intracellular)
   Genes: HMPREF0675_4416
   KEGG R01088

12. L-Leucine:2-oxoglutarate aminotransferase, EC 2.6.1.42, 2.6.1.6, 2.6.1.67
   4-methyl-2-oxopentanoate + L-glutamate <-> L-leucine zwitterion + 2-oxoglutarate  (intracellular)
   Genes: HMPREF0675_4416 or MetaCyc_GHRZ_1405_MONOMER
   KEGG R01090

13. L-Valine:2-oxoglutarate aminotransferase, EC 2.6.1.42, 2.6.1.6
   3-methyl-2-oxobutanoate + L-glutamate <-> L-valine zwitterion + 2-oxoglutarate  (intracellular)
   Genes: HMPREF0675_4416 or MetaCyc_GHRZ_1405_MONOMER
   KEGG R01214

14. L-Isoleucine:2-oxoglutarate aminotransferase, EC 2.6.1.42, 2.6.1.67
   2-oxoglutarate + L-isoleucine zwitterion <-> (S)-3-methyl-2-oxovalerate + L-glutamate  (intracellular)
   Genes: HMPREF0675_4416 or MetaCyc_GHRZ_1405_MONOMER
   KEGG R02199

15. L-Isoleucine:oxygen oxidoreductase (deaminating), EC 1.4.3.2
   H2O + L-isoleucine zwitterion + dioxygen <-> NH4(+) + hydrogen peroxide + (S)-3-methyl-2-oxovalerate  (intracellular)
   Genes: HMPREF0675_4416
   KEGG R02197

16. L-Valine:NAD+ oxidoreductase(deaminating), EC 1.4.1.23, 1.4.1.9
   H(+) + NADH(2-) + NH4(+) + 3-methyl-2-oxobutanoate <-> L-valine zwitterion + H2O + NAD(+)  (intracellular)
   Genes: HMPREF0675_4416
   KEGG R01434

17. 3-Hydroxy-2-methylpropanoate:NAD+ oxidoreductase, EC 1.1.1.31, 1.1.1.35
   3-hydroxy-2-isobutyrate + NAD(+) <-> H(+) + NADH(2-) + (S)-methylmalonate semialdehyde  (intracellular)
   KEGG R05066

18. L-3-amino-isobutanoate:2-oxoglutarate aminotransferase, EC 2.6.1.22
   2-oxoglutarate + (S)-3-aminoisobutyric acid zwitterion <-> L-glutamate + (S)-methylmalonate semialdehyde  (intracellular)
   Genes: MetaCyc_GHRZ_1381_MONOMER
   KEGG R04188

19. (S)-3-Hydroxyisobutyryl-CoA hydro-lyase, EC 4.2.1.17
   H2O + methacrylyl-CoA <-> (S)-3-hydroxyisobutyryl-CoA  (intracellular)
   Genes: HMPREF0675_4955
   KEGG R04224

Genes: HMPREF0675_4290, HMPREF0675_4774, HMPREF0675_3762, HMPREF0675_4325, HMPREF0675_4961, HMPREF0675_4962, HMPREF0675_4049, HMPREF0675_5143, HMPREF0675_5144, HMPREF0675_5145, HMPREF0675_4955, HMPREF0675_4416, MetaCyc_GHRZ_1405_MONOMER, HMPREF0675_3660, HMPREF0675_3661, HMPREF0675_4166, HMPREF0675_4759, HMPREF0675_3499, MetaCyc_GHRZ_1381_MONOMER

Subsystem: Valine, leucine and isoleucine degradation